3-hydroxypropanoate cycle in Blautia obeum ATCC 29174
Subsystem of Generated by homology with MetaCyc database (JunGeng/Microbiota-D3), a genome-scale metabolic model of Blautia obeum ATCC 29174. It holds 3 reactions and 2 genes.

1. propionyl-CoA carboxylase;propionyl CoA carboxylase, EC 6.4.1.3
   ATP + hydrogencarbonate + propanoyl-CoA ⇌ ADP + (S)-methylmalonyl-CoA + H+ + phosphate  (system)
   Genes: NQ503_RS09380 [WP_005424523.1]

2. acetyl-CoA carboxyltransferase;acetyl-CoA carboxylase;acetyl-CoA carboxytransferase;acetyl/propionyl-coa carboxylase alpha chain;Biotin carboxylase;acetyl CoA carboxytransferase, EC 2.1.3.15
   acetyl-CoA + a [BCCP dimer]-N6-carboxybiotinyl-L-lysine → malonyl-CoA + a [BCCP dimer]-N6-biotinyl-L-lysine  (system)
   Genes: NQ503_RS09380 [WP_005424523.1]

3. biotin carboxylase;Biotin carboxylase, EC 6.3.4.14
   ATP + hydrogencarbonate + a [BCCP dimer]-N6-biotinyl-L-lysine → ADP + H+ + phosphate + a [BCCP dimer]-N6-carboxybiotinyl-L-lysine  (system)
   Genes: NQ503_RS09380 [WP_005424523.1] or NQ503_RS01475 [WP_005425236.1]

Genes: NQ503_RS09380, NQ503_RS01475